bin_141 (David-Lee86/min-com-choc): tRNA processing
Organism: an organism or community that the file does not name
10 reactions and 4 genes.

- a polycistronic tRNA precursor + H2O => a tRNA precursor with a 5' extension and a short 3' extension + a polycistronic tRNA precursor in the cytosol. RXN0-6485, encoded by (bin_141_contig3_401735_403309_+) or (bin_141_contig3_400311_401774_+).
- a polycistronic tRNA precursor + H2O => a tRNA precursor with a 5' extension and a long 3' trailer + a polycistronic tRNA precursor in the cytosol. RXN0-6478, encoded by (bin_141_contig3_401735_403309_+) or (bin_141_contig3_400311_401774_+).
- a tRNA precursor with a 5' extension and a long 3' trailer + H2O => a tRNA precursor with a 5' extension and a short 3' extension + a nucleoside 5'-monophosphate in the cytosol. RXN0-6479, no gene assigned.
- a tRNA precursor with a 5' extension and a short 3' extension + phosphate => a tRNA precursor with a 5' extension + a ribonucleoside diphosphate in the cytosol. RXN0-6481, no gene assigned.
- a tRNA precursor with a 5' extension + H2O => an uncharged tRNA + a tRNA fragment in the cytosol. RXN0-6480, encoded by bin_141_contig5_178221_178601_+.
- a tRNA precursor with a 5' extension and a short 3' extension => a tRNA precursor with a 5' extension + a ribonucleoside 5'-monophosphate in the cytosol. RXN0-6483, encoded by bin_141_contig5_194239_195009_-.
- a tRNA precursor with a 5' extension and a short 3' extension + H2O => a tRNA precursor with a short 3' extension + a tRNA fragment in the cytosol. RNase P, encoded by bin_141_contig5_178221_178601_+.
- a tRNA precursor with a short 3' extension + phosphate => an uncharged tRNA + a ribonucleoside diphosphate in the cytosol. RXN0-6482, no gene assigned.
- a tRNA precursor with a short 3' extension => an uncharged tRNA + a nucleoside 5'-monophosphate in the cytosol. RXN0-6484, encoded by bin_141_contig5_194239_195009_-.
- a tRNA precursor with a 5' extension and a long 3' trailer + H2O => a tRNA precursor with a 5' extension + a ribonucleoside 5'-monophosphate in the cytosol. 5'-exoribonuclease (misleading), no gene assigned.

Genes: bin_141_contig3_401735_403309_+, bin_141_contig3_400311_401774_+, bin_141_contig5_194239_195009_-, bin_141_contig5_178221_178601_+